Purine catabolism in Staphylococcus aureus M0212
Subsystem of AGORA2 Staphylococcus aureus M0212, a genome-scale metabolic model of Staphylococcus aureus M0212, version 2.01. It holds 10 reactions and 9 genes.

1. 5aizc decarboxylase (5AIZCDC), EC 4.1.1.21
   5-amino-1-(5-phospho-D-ribosyl)imidazole-4-carboxylate + H+ => 5-amino-1-(5-phospho-D-ribosyl)imidazole + CO2  (cytosol)
   Genes: (UGE_RS09165 and UGE_RS09160) or UGE_RS09165 or UGE_RS09160

2. adenosine hydrolase (ADNUC), EC 3.2.2.8
   Adenosine + H2O => Adenine + D-ribose  (cytosol)
   Genes: UGE_RS04970

3. Purine-Nucleoside Phosphorylase (Deoxyadenosine) (PUNP2), EC 2.4.2.1
   2-deoxyadenosine + phosphate <=> 2-Deoxy-D-ribose 1-phosphate + Adenine  (cytosol)
   Genes: UGE_RS04445 or UGE_RS14535

4. Purine-Nucleoside Phosphorylase (Deoxyguanosine) (PUNP4), EC 2.4.2.1, 2.4.2.4
   Deoxyguanosine + phosphate <=> 2-Deoxy-D-ribose 1-phosphate + Guanine  (cytosol)
   Genes: UGE_RS04445 or UGE_RS14535

5. Purine-Nucleoside Phosphorylase (Deoxyinosine) (PUNP6), EC 2.4.2.1, 2.4.2.4
   Deoxyinosine + phosphate <=> 2-Deoxy-D-ribose 1-phosphate + Hypoxanthine  (cytosol)
   Genes: UGE_RS04445 or UGE_RS14535

6. Purine-Nucleoside Phosphorylase (Inosine) (PUNP5), EC 2.4.2.1, 2.4.2.15
   Inosine + phosphate <=> Hypoxanthine + alpha-D-Ribose 1-phosphate  (cytosol)
   Genes: UGE_RS04445 or UGE_RS14535

7. Purine-Nucleoside Phosphorylase (Guanosine) (PUNP3), EC 2.4.2.1, 2.4.2.15
   Guanosine + phosphate <=> Guanine + alpha-D-Ribose 1-phosphate  (cytosol)
   Genes: UGE_RS14535 or UGE_RS04445

8. 5-Nucleotidase (IMP) (NTD11), EC 3.1.3.5, 3.1.3.99
   H2O + IMP => Inosine + phosphate  (cytosol)
   Genes: UGE_RS17470

9. xanthine phosphoribosyltransferase (XPPT), EC 2.4.2.22, 2.4.2.8
   5-Phospho-alpha-D-ribose 1-diphosphate + Xanthine => Diphosphate + Xanthosine 5-phosphate  (cytosol)
   Genes: 1158515.3.333.peg

10. Xanthine phosphoribosyltransferase, reversible (XPPTr), EC 2.4.2.22, 2.4.2.8
   Diphosphate + Xanthosine 5-phosphate <=> 5-Phospho-alpha-D-ribose 1-diphosphate + Xanthine  (cytosol)
   Genes: UGE_RS06150 or UGE_RS05665

Genes: UGE_RS09165, UGE_RS09160, UGE_RS04970, UGE_RS17470, UGE_RS04445, UGE_RS14535, 1158515.3.333.peg, UGE_RS06150, UGE_RS05665